Inositol Phosphate Metabolism in Bacteroides thetaiotaomicron VPI-5482
Subsystem of Model Exported from COBRA Toolbox (danielriosgarza/hungerGamesModel), a genome-scale metabolic model of Bacteroides thetaiotaomicron VPI-5482. It holds 4 reactions and 2 genes.

- D-Glucose 6-phosphate -> 1D-myo-Inositol 1-phosphate in the cytoplasm. myo-Inositol-1-phosphate synthase (EC 5.5.1.4), encoded by BT_1526.
- H2O + 1D-myo-Inositol 1-phosphate -> phosphate + myo-Inositol in the cytoplasm. myo-inositol 1-phosphatase (EC 3.1.3.25), encoded by BT_2801.
- H2O + 1D-myo-Inositol 3-phosphate -> phosphate + myo-Inositol in the cytoplasm. myo-inositol 3-phosphatase (EC 3.1.3.25), encoded by BT_2801.
- H2O + 1D-myo-Inositol 4-phosphate -> phosphate + myo-Inositol in the cytoplasm. myo-inositol 4-phosphatase (EC 3.1.3.25), encoded by BT_2801.